Urea cycle in Streptococcus pneumoniae MNZ11b
Subsystem of AGORA2 Streptococcus pneumoniae MNZ11b, a genome-scale metabolic model of Streptococcus pneumoniae MNZ11b, version 2.01. It holds 4 reactions and 2 genes.

1. L-Glutamate 5-Semialdehyde Dehydratase (Spontaneous) (G5SADs)
   L-Glutamate 5-semialdehyde => 1-Pyrroline-5-carboxylate + H2O + H+  (cytosol)

2. ornithine carbamoyltransferase (OCBT), EC 2.1.3.3
   Carbamoyl phosphate + Ornithine <=> L-citrulline + H+ + phosphate  (cytosol)
   Genes: 1315307.3.401_21.peg

3. Ornithine Decarboxylase (ORNDC), EC 4.1.1.17
   H+ + Ornithine => CO2 + Putrescine  (cytosol)

4. Spermidine Synthase (SPMS), EC 2.5.1.16
   S-Adenosylmethioninamine + Putrescine => 5-Methylthioadenosine + H+ + Spermidine  (cytosol)
   Genes: SP3UMMC_RS0104640